Paenibacillus_graminis_C4D1M (opencobra/cobratoolbox): Tyrosine metabolism
Organism: Paenibacillus graminis
15 reactions and 43 genes.

- H+ + NADH + 3,4-Dihydroxymandelaldehyde <=> NAD+ + 3,4-Dihydroxyphenylethyleneglycol in the cytosol. 3,4-Dihydroxyphenylethyleneglycol:NAD+ oxidoreductase (EC 1.1.1.1), encoded by g.1267.peg.3852 or g.1267.peg.3358 or g.1267.peg.6866 or g.1267.peg.6052 or g.1267.peg.1198 or g.1267.peg.3595 or g.1267.peg.2399 or g.1267.peg.4324 or g.1267.peg.3543.
- H+ + L-dopa => CO2 + dopaminium(1+) in the cytosol. 3-Hydroxy-L-tyrosine carboxy-lyase (EC 4.1.1.28), encoded by g.1267.peg.1046.
- L-dopachromate <=> 5,6-dihydroxyindole-2-carboxylate in the cytosol. Dopachrome tautomerase (EC 5.3.3.12), encoded by g.1267.peg.2540.
- O2 + (3,4-dihydroxyphenyl)acetate => H+ + 5-Carboxymethyl-2-hydroxymuconate semialdehyde in the cytosol. 3,4-dihydroxyphenylacetate 2,3-dioxygenase (EC 1.13.11.15), encoded by g.1267.peg.2690 or g.1267.peg.2690.
- H2O + NAD+ + 5-Carboxymethyl-2-hydroxymuconate semialdehyde => 2 H+ + NADH + 5-Carboxymethyl-2-hydroxymuconate in the cytosol. 4 carboxy 2 hydroxymuconate 6 semialdehyde dehydrogenase, encoded by g.1267.peg.2962.
- 5-Carboxymethyl-2-hydroxymuconate <=> 5-Carboxy-2-oxohept-3-enedioate in the cytosol. 5 carboxymethyl 2 hydroxymuconate delta isomerase, encoded by g.1267.peg.2655.
- H+ + 5-Carboxy-2-oxohept-3-enedioate => CO2 + 2-Hydroxyhepta-2-4-dienedioate in the cytosol. 5 carboxy 2 oxohept 3 enedioate decarboxylation, encoded by g.1267.peg.2198 or g.1267.peg.2868.
- 2-Hydroxyhepta-2-4-dienedioate <=> 2-Oxohept-3-ene-1,7-dioate in the cytosol. 2-hydroxyhepta-2,4-diene-1,7-dioate isomerase, encoded by g.1267.peg.2198 or g.1267.peg.2868.
- H2O + 2-Oxohept-3-ene-1,7-dioate => 2,4-Dihydroxyhept-2-enedioate in the cytosol. 2-oxo-hept-3-ene-1,7-dioate hydratase (EC 4.2.1.-), encoded by g.1267.peg.2341.
- NAD+ + Prephenate => NADH + 3-(4-hydroxyphenyl)pyruvate + CO2 in the cytosol. prephenate dehydrogenase (EC 1.3.1.12), encoded by g.1267.peg.3560.
- O2 + 3-(4-hydroxyphenyl)pyruvate => CO2 + homogentisate in the cytosol. 4-Hydroxyphenylpyruvate:oxygen oxidoreductase (EC 1.13.11.27), encoded by (g.1267.peg.3861 or g.1267.peg.608 or g.1267.peg.6503 or g.1267.peg.5959) or (g.1267.peg.3861 or g.1267.peg.608 or g.1267.peg.6503 or g.1267.peg.5959).
- O2 + homogentisate => H+ + 4-maleylacetoacetate in the cytosol. Homogentisate:oxygen 1,2-oxidoreductase (decyclizing) (EC 1.13.11.5), encoded by g.1267.peg.858.
- 2-Oxoglutarate + L-tyrosine <=> L-glutamate(1-) + 3-(4-hydroxyphenyl)pyruvate in the cytosol. tyrosine transaminase (EC 2.6.1.1, 2.6.1.5, 2.6.1.57), encoded by (g.1267.peg.1659 or g.1267.peg.5866 or g.1267.peg.4384 or g.1267.peg.3664 or g.1267.peg.2449 or g.1267.peg.2552 or g.1267.peg.1482 or g.1267.peg.2253 or g.1267.peg.6008 or g.1267.peg.2435 or g.1267.peg.33 or g.1267.peg.2742 or g.1267.peg.6087 or g.1267.peg.3142 or g.1267.peg.6119 or g.1267.peg.2571 or g.1267.peg.1716) or ((g.1267.peg.619 or g.1267.peg.5863) and g.1267.peg.3921).
- NADP+ + Prephenate => NADPH + 3-(4-hydroxyphenyl)pyruvate + CO2 in the cytosol. PrephenateNADP+ oxidoreductase(decarboxylating) (EC 1.3.1.13), encoded by g.1267.peg.3560.
- H+ + L-tyrosine => CO2 + tyraminium in the cytosol. L-Tyrosine carboxy-lyase (EC 4.1.1.25, 4.1.1.28), encoded by g.1267.peg.1046.

Genes: g.1267.peg.3852, g.1267.peg.3358, g.1267.peg.6866, g.1267.peg.6052, g.1267.peg.1198, g.1267.peg.3595, g.1267.peg.2399, g.1267.peg.4324, g.1267.peg.3543, g.1267.peg.3861, g.1267.peg.608, g.1267.peg.6503, g.1267.peg.5959, g.1267.peg.1046, g.1267.peg.2962, g.1267.peg.2198, g.1267.peg.2868, g.1267.peg.2655, g.1267.peg.2540, g.1267.peg.2690, g.1267.peg.858, g.1267.peg.2341, g.1267.peg.3560, g.1267.peg.1659, g.1267.peg.5866, g.1267.peg.4384, g.1267.peg.3664, g.1267.peg.2449, g.1267.peg.2552, g.1267.peg.1482, g.1267.peg.2253, g.1267.peg.6008, g.1267.peg.2435, g.1267.peg.33, g.1267.peg.2742, g.1267.peg.6087, g.1267.peg.3142, g.1267.peg.6119, g.1267.peg.2571, g.1267.peg.1716, g.1267.peg.619, g.1267.peg.5863, g.1267.peg.3921